Pathway: Metabolic pathways - Aspergillus nidulans (part 5 of 10)
KEGG pathway ani01100
Organism: Aspergillus nidulans (Eukaryotes > Fungi > Ascomycetes > Eurotiomycetes)
The steps and any description are KEGG's general ones. This genome's genes are matched to them by orthology.

Adenine ribonucleotide degradation, AMP => Urate (module M00958, partly present):
7. Xanthine <=> Urate. Xanthine + NAD+ + H2O <=> Urate + NADH + H+ (R02103, EC 1.17.1.4). Catalysed by xanthine dehydrogenase/oxidase: hxA, ANIA_09178. Alternatively: Xanthine + H2O + Oxygen <=> Urate + Hydrogen peroxide (R02107, EC 1.17.3.2). Catalysed by xanthine dehydrogenase/oxidase: hxA, ANIA_09178.

NAD biosynthesis, tryptophan => quinolinate => NAD (module M00912, partly present):
1. L-Tryptophan <=> L-Formylkynurenine. L-Tryptophan + Oxygen <=> L-Formylkynurenine (R00678, EC 1.13.11.52). Catalysed by indoleamine 2,3-dioxygenase: ANIA_01858, ANIA_02509, ANIA_09108.
2. L-Formylkynurenine <=> L-Kynurenine. Reaction R01959. No gene is listed for this step.
3. L-Kynurenine <=> 3-Hydroxy-L-kynurenine. L-Kynurenine + Oxygen + NADPH + H+ <=> 3-Hydroxy-L-kynurenine + NADP+ + H2O (R01960, EC 1.14.13.9). Catalysed by kynurenine 3-monooxygenase: ANIA_05200.
4. 3-Hydroxy-L-kynurenine <=> 3-Hydroxyanthranilate. 3-Hydroxy-L-kynurenine + H2O <=> 3-Hydroxyanthranilate + L-Alanine (R02668, EC 3.7.1.3). Catalysed by kynureninase: ANIA_01857, ANIA_05952.
5. 3-Hydroxyanthranilate <=> 2-Amino-3-carboxymuconate semialdehyde. 3-Hydroxyanthranilate + Oxygen <=> 2-Amino-3-carboxymuconate semialdehyde (R02665, EC 1.13.11.6). Catalysed by 3-hydroxyanthranilate 3,4-dioxygenase: ANIA_11252.
6. 2-Amino-3-carboxymuconate semialdehyde <=> Quinolinate. Quinolinate + H2O <=> 2-Amino-3-carboxymuconate semialdehyde (R04293). Non-enzymatic.
7. Quinolinate <=> Nicotinate D-ribonucleotide. Nicotinate D-ribonucleotide + Diphosphate + CO2 <=> Quinolinate + 5-Phospho-alpha-D-ribose 1-diphosphate (R03348, EC 2.4.2.19). Catalysed by nicotinate-nucleotide pyrophosphorylase (carboxylating): ANIA_03431.
8. Nicotinate D-ribonucleotide <=> Deamino-NAD+. ATP + Nicotinate D-ribonucleotide <=> Diphosphate + Deamino-NAD+ (R03005, EC 2.7.7.1, 2.7.7.18). Catalysed by nicotinamide mononucleotide adenylyltransferase: ANIA_01745; nicotinamide-nucleotide adenylyltransferase: ANIA_04439.
9. Deamino-NAD+ <=> NAD+. ATP + Deamino-NAD+ + L-Glutamine + H2O <=> AMP + Diphosphate + NAD+ + L-Glutamate (R00257, EC 6.3.5.1). Catalysed by NAD+ synthase (glutamine-hydrolysing): ANIA_08203.

Glucuronate pathway (uronate pathway) (module M00014, partly present):
1. UDP-glucose <=> UDP-glucuronate. UDP-glucose + H2O + 2 NAD+ <=> UDP-glucuronate + 2 NADH + 2 H+ (R00286, EC 1.1.1.22). Catalysed by UDPglucose 6-dehydrogenase: ANIA_09172.
2. UDP-glucuronate <=> beta-D-Glucuronoside. Reaction R01383. No gene is listed for this step.
3. beta-D-Glucuronoside <=> D-Glucuronate. H2O + beta-D-Glucuronoside <=> D-Glucuronate + Alcohol (R01478, EC 3.2.1.31). Catalysed by beta-glucuronidase: ANIA_05361.
4. D-Glucuronate <=> L-Gulonate. L-Gulonate + NADP+ <=> D-Glucuronate + NADPH + H+ (R01481, EC 1.1.1.2). Catalysed by alcohol dehydrogenase (NADP+): ANIA_02860, ANIA_03030.
5. L-Gulonate <=> 3-Dehydro-L-gulonate. Reaction R02640. No gene is listed for this step.
6. 3-Dehydro-L-gulonate <=> L-Xylulose. Reaction R01905. No gene is listed for this step.
7. L-Xylulose <=> Xylitol. Xylitol + NADP+ <=> L-Xylulose + NADPH + H+ (R01904, EC 1.1.1.10). Catalysed by L-xylulose reductase: ANIA_10169.
8. Xylitol <=> D-Xylulose. Xylitol + NAD+ <=> D-Xylulose + NADH + H+ (R01896, EC 1.1.1.14, 1.1.1.9). Catalysed by L-iditol 2-dehydrogenase: ANIA_00774, ANIA_02666; D-xylulose reductase: ANIA_08109, ANIA_09064.
9. D-Xylulose <=> D-Xylulose 5-phosphate. ATP + D-Xylulose <=> ADP + D-Xylulose 5-phosphate (R01639, EC 2.7.1.17). Catalysed by xylulokinase: ANIA_08790.

Purine degradation, xanthine => urea (module M00546, partly present):
1. Xanthine <=> Urate. Reaction R02103 (hxA, ANIA_09178), as in step 7 of module M00958. Alternatively: Reaction R02107 (hxA, ANIA_09178), as in step 7 of module M00958.
2. Urate <=> 5-Hydroxyisourate. Urate + Oxygen + H2O <=> 5-Hydroxyisourate + Hydrogen peroxide (R02106, EC 1.7.3.3). Catalysed by urate oxidase: ANIA_09470.
3. 5-Hydroxyisourate <=> 5-Hydroxy-2-oxo-4-ureido-2,5-dihydro-1H-imidazole-5-carboxylate. 5-Hydroxyisourate + H2O <=> 5-Hydroxy-2-oxo-4-ureido-2,5-dihydro-1H-imidazole-5-carboxylate (R06601, EC 3.5.2.17). Catalysed by 5-hydroxyisourate hydrolase: ANIA_02910.
4. 5-Hydroxy-2-oxo-4-ureido-2,5-dihydro-1H-imidazole-5-carboxylate <=> (S)-Allantoin. Reaction R06604. No gene is listed for this step.
5. (S)-Allantoin <=> Allantoate. (S)-Allantoin + H2O <=> Allantoate (R02425, EC 3.5.2.5). Catalysed by allantoinase: ANIA_04603.
6. Allantoate <=> Urea. Allantoate + H2O <=> (S)-Ureidoglycolate + Urea (R02422, EC 3.5.3.4). Catalysed by allantoicase: ANIA_03104.

Siroheme biosynthesis, glutamyl-tRNA => siroheme (module M00846, partly present):
1. L-Glutamyl-tRNA(Glu) <=> (S)-4-Amino-5-oxopentanoate. Reaction R04109. No gene is listed for this step.
2. (S)-4-Amino-5-oxopentanoate <=> 5-Aminolevulinate. Reaction R02272 (ANIA_10913), as in step 3 of module M00121.
3. 5-Aminolevulinate <=> Porphobilinogen. Reaction R00036 (ANIA_01403), as in step 4 of module M00121.
4. Porphobilinogen <=> Hydroxymethylbilane. Reaction R00084 (ANIA_00121), as in step 5 of module M00121.
5. Hydroxymethylbilane <=> Uroporphyrinogen III. Reaction R03165. No gene is listed for this step.
6. Uroporphyrinogen III <=> Precorrin 2. 2 S-Adenosyl-L-methionine + Uroporphyrinogen III <=> 2 S-Adenosyl-L-homocysteine + Precorrin 2 (R03194, EC 2.1.1.107). Catalysed by uroporphyrin-III C-methyltransferase: ANIA_04774.
7. Precorrin 2 <=> Sirohydrochlorin. Precorrin 2 + NAD+ <=> Sirohydrochlorin + NADH + H+ (R03947, EC 1.3.1.76). Catalysed by precorrin-2 dehydrogenase / sirohydrochlorin ferrochelatase: ANIA_06710.
8. Sirohydrochlorin <=> Siroheme. Siroheme + 2 H+ <=> Fe2+ + Sirohydrochlorin (R02864, EC 4.99.1.4). Catalysed by precorrin-2 dehydrogenase / sirohydrochlorin ferrochelatase: ANIA_06710.

Heme biosynthesis, bacteria, glutamyl-tRNA => coproporphyrin III => heme (module M00926, partly present):
1. L-Glutamyl-tRNA(Glu) <=> (S)-4-Amino-5-oxopentanoate. Reaction R04109. No gene is listed for this step.
2. (S)-4-Amino-5-oxopentanoate <=> 5-Aminolevulinate. Reaction R02272 (ANIA_10913), as in step 3 of module M00121.
3. 5-Aminolevulinate <=> Porphobilinogen. Reaction R00036 (ANIA_01403), as in step 4 of module M00121.
4. Porphobilinogen <=> Hydroxymethylbilane. Reaction R00084 (ANIA_00121), as in step 5 of module M00121.
5. Hydroxymethylbilane <=> Uroporphyrinogen III. Reaction R03165. No gene is listed for this step.
6. Uroporphyrinogen III <=> Coproporphyrinogen III. Reaction R03197 (ANIA_02733), as in step 7 of module M00121.
7. Coproporphyrinogen III <=> Coproporphyrin III. Coproporphyrinogen III + 3 Oxygen <=> Coproporphyrin III + 3 Hydrogen peroxide (R04178, EC 1.3.3.15). Catalysed by protoporphyrinogen/coproporphyrinogen III oxidase: ANIA_03920.
8. Coproporphyrin III <=> Fe-coproporphyrin III. Fe-coproporphyrin III + 2 H+ <=> Coproporphyrin III + Fe2+ (R11329, EC 4.99.1.9). Catalysed by protoporphyrin/coproporphyrin ferrochelatase: ANIA_07752.
9. Fe-coproporphyrin III <=> Heme. Reaction R11522. No gene is listed for this step.

Riboflavin biosynthesis, fungi, GTP => riboflavin/FMN/FAD (module M00911, partly present):
1. GTP <=> 2,5-Diamino-6-(5-phospho-D-ribosylamino)pyrimidin-4(3H)-one. GTP + 4 H2O <=> Formate + 2,5-Diamino-6-(5-phospho-D-ribosylamino)pyrimidin-4(3H)-one + 2 Orthophosphate (R00425, EC 3.5.4.25). Catalysed by GTP cyclohydrolase II: riboB (ANIA_00670).
2. 2,5-Diamino-6-(5-phospho-D-ribosylamino)pyrimidin-4(3H)-one => 2,5-Diamino-6-(5-phospho-D-ribitylamino)pyrimidin-4(3H)-one. 2,5-Diamino-6-(5-phospho-D-ribosylamino)pyrimidin-4(3H)-one + NADH + H+ <=> 2,5-Diamino-6-(5-phospho-D-ribitylamino)pyrimidin-4(3H)-one + NAD+ (R09375, EC 1.1.1.302). Catalysed by 2,5-diamino-6-(ribosylamino)-4(3H)-pyrimidinone 5'-phosphate reductase: ANIA_06979. Alternatively: 2,5-Diamino-6-(5-phospho-D-ribosylamino)pyrimidin-4(3H)-one + NADPH + H+ <=> 2,5-Diamino-6-(5-phospho-D-ribitylamino)pyrimidin-4(3H)-one + NADP+ (R09376, EC 1.1.1.302). Catalysed by 2,5-diamino-6-(ribosylamino)-4(3H)-pyrimidinone 5'-phosphate reductase: ANIA_06979.
3. 2,5-Diamino-6-(5-phospho-D-ribitylamino)pyrimidin-4(3H)-one <=> 5-Amino-6-(5'-phospho-D-ribitylamino)uracil. Reaction R09377. No gene is listed for this step.
4. 5-Amino-6-(5'-phospho-D-ribitylamino)uracil <=> 5-Amino-6-(1-D-ribitylamino)uracil. Reaction R07280. No gene is listed for this step.
5. New starting compound: D-Ribulose 5-phosphate <=> L-3,4-Dihydroxybutan-2-one 4-phosphate. D-Ribulose 5-phosphate <=> L-3,4-Dihydroxybutan-2-one 4-phosphate + Formate (R07281, EC 4.1.99.12). Catalysed by 3,4-dihydroxy 2-butanone 4-phosphate synthase: ANIA_05497.
6. 5-Amino-6-(1-D-ribitylamino)uracil + L-3,4-Dihydroxybutan-2-one 4-phosphate <=> 6,7-Dimethyl-8-(D-ribityl)lumazine. Reaction R04457. No gene is listed for this step.
7. 6,7-Dimethyl-8-(D-ribityl)lumazine <=> Riboflavin. 2 6,7-Dimethyl-8-(D-ribityl)lumazine <=> Riboflavin + 5-Amino-6-(1-D-ribitylamino)uracil (R00066, EC 2.5.1.9). Catalysed by riboflavin synthase: ANIA_04231.
8. Riboflavin <=> FMN. ATP + Riboflavin <=> ADP + FMN (R00549, EC 2.7.1.26). Catalysed by riboflavin kinase: ANIA_07469.
9. FMN <=> FAD. ATP + FMN <=> Diphosphate + FAD (R00161, EC 2.7.7.2). Catalysed by FAD synthetase: ANIA_00591.

Thiamine biosynthesis, pyridoxal-5P => TMP/thiamine/TPP (module M00898, partly present):
1. Glycine + NAD+ <=> ADP-5-ethyl-4-methylthiazole-2-carboxylate. NAD+ + Glycine + [Protein]-L-cysteine <=> ADP-5-ethyl-4-methylthiazole-2-carboxylate + Nicotinamide + [Protein]-dehydroalanine + 3 H2O (R10685, EC 2.4.2.60). Catalysed by cysteine-dependent adenosine diphosphate thiazole synthase: thiF (ANIA_03928).
2. ADP-5-ethyl-4-methylthiazole-2-carboxylate <=> 2-(2-Carboxy-4-methylthiazol-5-yl)ethyl phosphate. Reaction R10711. No gene is listed for this step.
3. New starting compound: Pyridoxal phosphate <=> 4-Amino-2-methyl-5-(phosphooxymethyl)pyrimidine. Pyridoxal phosphate + L-Histidine <=> 4-Amino-2-methyl-5-(phosphooxymethyl)pyrimidine (R10686). Catalysed by pyrimidine precursor biosynthesis enzyme: ANIA_08009.
4. 4-Amino-2-methyl-5-(phosphooxymethyl)pyrimidine <=> 4-Amino-5-hydroxymethyl-2-methylpyrimidine diphosphate. ATP + 4-Amino-2-methyl-5-(phosphooxymethyl)pyrimidine <=> ADP + 4-Amino-5-hydroxymethyl-2-methylpyrimidine diphosphate (R04509, EC 2.7.4.7). Catalysed by hydroxymethylpyrimidine/phosphomethylpyrimidine kinase / thiaminase: ANIA_10762.
5. 4-Amino-5-hydroxymethyl-2-methylpyrimidine diphosphate + 2-(2-Carboxy-4-methylthiazol-5-yl)ethyl phosphate <=> Thiamin monophosphate. 4-Amino-5-hydroxymethyl-2-methylpyrimidine diphosphate + 2-(2-Carboxy-4-methylthiazol-5-yl)ethyl phosphate <=> Thiamin monophosphate + Diphosphate + CO2 (R10712, EC 2.5.1.3). Catalysed by thiamine-phosphate diphosphorylase / hydroxyethylthiazole kinase: ANIA_10472.
6. Thiamin monophosphate <=> Thiamine. Thiamin monophosphate + H2O <=> Thiamine + Orthophosphate (R02135, EC 3.1.3.1, 3.1.3.2). Catalysed by alkaline phosphatase: ANIA_10563; acid phosphatase: ANIA_00564, ANIA_00952, ANIA_04055, ANIA_07142, ANIA_09186.
7. Thiamine <=> Thiamin diphosphate. Reaction R00619. No gene is listed for this step.

Pantothenate biosynthesis, valine/L-aspartate => pantothenate (module M00119, partly present):
1. L-Valine <=> 3-Methyl-2-oxobutanoic acid. Reaction R01214 (ANIA_00385, ANIA_04323, ANIA_05957, ANIA_07876, ANIA_07878, ANIA_08511), as in step 5 of module M00019.
2. 3-Methyl-2-oxobutanoic acid <=> 2-Dehydropantoate. 5,10-Methylenetetrahydrofolate + 3-Methyl-2-oxobutanoic acid + H2O <=> Tetrahydrofolate + 2-Dehydropantoate (R01226, EC 2.1.2.11). Catalysed by 3-methyl-2-oxobutanoate hydroxymethyltransferase: ANIA_01778.
3. 2-Dehydropantoate <=> (R)-Pantoate. Reaction R02472. No gene is listed for this step.
4. New starting compound: L-Aspartate <=> beta-Alanine. L-Aspartate <=> beta-Alanine + CO2 (R00489, EC 4.1.1.15). Catalysed by glutamate decarboxylase: ANIA_05447, ANIA_07278.
5. (R)-Pantoate + beta-Alanine <=> Pantothenate. ATP + (R)-Pantoate + beta-Alanine <=> AMP + Diphosphate + Pantothenate (R02473, EC 6.3.2.1). Catalysed by pantoate--beta-alanine ligase: ANIA_00205.

Coenzyme A biosynthesis, pantothenate => CoA (module M00120, partly present):
1. Pantothenate <=> D-4'-Phosphopantothenate. ATP + Pantothenate <=> ADP + D-4'-Phosphopantothenate (R03018, EC 2.7.1.33). Catalysed by type II pantothenate kinase: ANIA_09446.
2. D-4'-Phosphopantothenate <=> (R)-4'-Phosphopantothenoyl-L-cysteine. ATP + D-4'-Phosphopantothenate + L-Cysteine <=> AMP + Diphosphate + (R)-4'-Phosphopantothenoyl-L-cysteine (R04230, EC 6.3.2.51). Catalysed by phosphopantothenate---cysteine ligase (ATP): ANIA_04830.
3. (R)-4'-Phosphopantothenoyl-L-cysteine <=> Pantetheine 4'-phosphate. (R)-4'-Phosphopantothenoyl-L-cysteine <=> Pantetheine 4'-phosphate + CO2 (R03269, EC 4.1.1.36). Catalysed by phosphopantothenoylcysteine decarboxylase: ANIA_04305.
4. Pantetheine 4'-phosphate <=> Dephospho-CoA. Reaction R03035. No gene is listed for this step.
5. Dephospho-CoA <=> CoA. ATP + Dephospho-CoA <=> ADP + CoA (R00130, EC 2.7.1.24). Catalysed by dephospho-CoA kinase: ANIA_11040.

beta-Oxidation, peroxisome, VLCFA (module M00861, partly present):
1. (6Z,9Z,12Z,15Z,18Z,21Z)-Tetracosahexaenoyl-CoA => (2E,6Z,9Z,12Z,15Z,18Z,21Z)-Tetracosaheptaenoyl-CoA. (6Z,9Z,12Z,15Z,18Z,21Z)-Tetracosahexaenoyl-CoA + Oxygen <=> (2E,6Z,9Z,12Z,15Z,18Z,21Z)-Tetracosaheptaenoyl-CoA + Hydrogen peroxide (R07934, EC 1.3.3.6). Catalysed by acyl-CoA oxidase: ANIA_06752.
2. (2E,6Z,9Z,12Z,15Z,18Z,21Z)-Tetracosaheptaenoyl-CoA => (3R,6Z,9Z,12Z,15Z,18Z,21Z)-3-Hydroxytetracosahexaenoyl-CoA. Reaction R07935. No gene is listed for this step.
3. (3R,6Z,9Z,12Z,15Z,18Z,21Z)-3-Hydroxytetracosahexaenoyl-CoA => (6Z,9Z,12Z,15Z,18Z,21Z)-3-Oxotetracosahexaenoyl-CoA. Reaction R07936. No gene is listed for this step.
4. (6Z,9Z,12Z,15Z,18Z,21Z)-3-Oxotetracosahexaenoyl-CoA => (4Z,7Z,10Z,13Z,16Z,19Z)-Docosahexaenoyl-CoA. (4Z,7Z,10Z,13Z,16Z,19Z)-Docosahexaenoyl-CoA + Acetyl-CoA <=> CoA + (6Z,9Z,12Z,15Z,18Z,21Z)-3-Oxotetracosahexaenoyl-CoA (R07937, EC 2.3.1.16, 2.3.1.176). Catalysed by acetyl-CoA acyltransferase 1: ANIA_04009, ANIA_05646, ANIA_05698; sterol carrier protein 2: ANIA_01840, ANIA_04353.
5. New starting compound: (6Z,9Z,12Z,15Z,18Z)-Tetracosapentaenoyl-CoA => (2E,6Z,9Z,12Z,15Z,18Z)-Tetracosahexaenoyl-CoA. (6Z,9Z,12Z,15Z,18Z)-Tetracosapentaenoyl-CoA + Oxygen <=> (2E,6Z,9Z,12Z,15Z,18Z)-Tetracosahexaenoyl-CoA + Hydrogen peroxide (R07950, EC 1.3.3.6). Catalysed by acyl-CoA oxidase: ANIA_06752.
6. (2E,6Z,9Z,12Z,15Z,18Z)-Tetracosahexaenoyl-CoA => (3R,6Z,9Z,12Z,15Z,18Z)-3-Hydroxytetracosapentaenoyl-CoA. Reaction R07951. No gene is listed for this step.
7. (3R,6Z,9Z,12Z,15Z,18Z)-3-Hydroxytetracosapentaenoyl-CoA => (6Z,9Z,12Z,15Z,18Z)-3-Oxotetracosapentaenoyl-CoA. Reaction R07952. No gene is listed for this step.
8. (6Z,9Z,12Z,15Z,18Z)-3-Oxotetracosapentaenoyl-CoA => (4Z,7Z,10Z,13Z,16Z)-Docosapentaenoyl-CoA. (4Z,7Z,10Z,13Z,16Z)-Docosapentaenoyl-CoA + Acetyl-CoA <=> CoA + (6Z,9Z,12Z,15Z,18Z)-3-Oxotetracosapentaenoyl-CoA (R07953, EC 2.3.1.16, 2.3.1.176). Catalysed by acetyl-CoA acyltransferase 1: ANIA_04009, ANIA_05646, ANIA_05698; sterol carrier protein 2: ANIA_01840, ANIA_04353.

Molybdenum cofactor biosynthesis, GTP => molybdenum cofactor (module M00880, partly present):
1. GTP <=> (8S)-3',8-Cyclo-7,8-dihydroguanosine 5'-triphosphate. GTP + S-Adenosyl-L-methionine + Reduced acceptor <=> (8S)-3',8-Cyclo-7,8-dihydroguanosine 5'-triphosphate + 5'-Deoxyadenosine + L-Methionine + Acceptor (R09394, EC 4.1.99.22). Catalysed by GTP 3',8-cyclase: ANIA_00947.
2. (8S)-3',8-Cyclo-7,8-dihydroguanosine 5'-triphosphate <=> Precursor Z. Reaction R11372. No gene is listed for this step.
3. Precursor Z <=> Molybdopterin. Precursor Z + 2 Thiocarboxy-[sulfur-carrier protein] <=> Molybdopterin + 2 Sulfur-carrier protein (R09395, EC 2.8.1.12). Catalysed by molybdopterin synthase catalytic subunit: ANIA_04841.
4. Molybdopterin <=> Adenylated molybdopterin. ATP + Molybdopterin <=> Diphosphate + Adenylated molybdopterin (R09726, EC 2.7.7.75). Catalysed by gephyrin: ANIA_03778.
5. Adenylated molybdopterin <=> Molybdoenzyme molybdenum cofactor. Adenylated molybdopterin + Molybdate <=> Molybdoenzyme molybdenum cofactor + AMP + H2O (R09735, EC 2.10.1.1). Catalysed by molybdopterin molybdotransferase: ANIA_09038; gephyrin: ANIA_03778.

Betaine degradation, bacteria, betaine => pyruvate (module M00975, partly present):
1. Betaine <=> N,N-Dimethylglycine. Reaction R13016. No gene is listed for this step.
2. N,N-Dimethylglycine <=> Sarcosine. N,N-Dimethylglycine + Tetrahydrofolate + Oxygen <=> Sarcosine + 5,10-Methylenetetrahydrofolate + Hydrogen peroxide (R01564, EC 1.5.3.10). Catalysed by dimethylglycine oxidase: ANIA_08654.
3. Sarcosine <=> Glycine. Sarcosine + H2O + Oxygen <=> Glycine + Formaldehyde + Hydrogen peroxide (R00610, EC 1.5.3.1). Catalysed by sarcosine oxidase / L-pipecolate oxidase: ANIA_02786, ANIA_04975, ANIA_08123, ANIA_08657, ANIA_08982.
4. Glycine <=> L-Serine. Reaction R00945 (ANIA_03058, ANIA_10745), as in step 1 of module M00141.
5. L-Serine <=> Pyruvate. L-Serine <=> Pyruvate + Ammonia (R00220, EC 4.3.1.17, 4.3.1.19). Catalysed by threonine dehydratase: ANIA_02525, ANIA_03830; L-serine/L-threonine ammonia-lyase: ANIA_03866, ANIA_04217.

Guanine ribonucleotide degradation, GMP => Urate (module M00959, partly present):
1. GMP <=> Guanosine. Reaction R01227. No gene is listed for this step.
2. Guanosine <=> Guanine. Guanosine + Orthophosphate <=> Guanine + alpha-D-Ribose 1-phosphate (R02147, EC 2.4.2.1). Catalysed by purine-nucleoside phosphorylase: ANIA_06490.
3. Guanine <=> Xanthine. Guanine + H2O <=> Xanthine + Ammonia (R01676, EC 3.5.4.3). Catalysed by guanine deaminase: ANIA_06815.
4. Xanthine <=> Urate. Reaction R02103 (hxA, ANIA_09178), as in step 7 of module M00958. Alternatively: Reaction R02107 (hxA, ANIA_09178), as in step 7 of module M00958.

Pantothenate biosynthesis, 2-oxoisovalerate/spermine => pantothenate (module M00913, partly present):
1. 3-Methyl-2-oxobutanoic acid <=> 2-Dehydropantoate. Reaction R01226 (ANIA_01778), as in step 2 of module M00119.
2. 2-Dehydropantoate <=> (R)-Pantoate. Reaction R02472. No gene is listed for this step.
3. New starting compound: Spermine <=> 3-Aminopropanal. Spermine + Oxygen + H2O <=> Spermidine + 3-Aminopropanal + Hydrogen peroxide (R09076, EC 1.5.3.16). Catalysed by polyamine oxidase: ANIA_06658.
4. 3-Aminopropanal <=> beta-Alanine. 3-Aminopropanal + NAD+ + H2O <=> beta-Alanine + NADH + H+ (R00904, EC 1.2.1.3). Catalysed by aldehyde dehydrogenase (NAD+): ANIA_00554, ANIA_01689, ANIA_04054, ANIA_04126, ANIA_05435, ANIA_08985, ANIA_09034.
5. (R)-Pantoate + beta-Alanine <=> Pantothenate. Reaction R02473 (ANIA_00205), as in step 5 of module M00119.

Guanine ribonucleotide biosynthesis, IMP => GDP,GTP (module M00050, partly present):
1. IMP <=> Xanthosine 5'-phosphate. Reaction R01130. No gene is listed for this step.
2. Xanthosine 5'-phosphate <=> GMP. ATP + Xanthosine 5'-phosphate + Ammonia <=> AMP + Diphosphate + GMP (R01230, EC 6.3.5.2). Catalysed by GMP synthase (glutamine-hydrolysing): ANIA_05566. Alternatively: ATP + Xanthosine 5'-phosphate + L-Glutamine + H2O <=> AMP + Diphosphate + GMP + L-Glutamate (R01231, EC 6.3.5.2). Catalysed by GMP synthase (glutamine-hydrolysing): ANIA_05566.
3. GMP <=> GDP. Reaction R00332. No gene is listed for this step.
4. GDP <=> GTP. ATP + GDP <=> ADP + GTP (R00330, EC 2.7.4.6). Catalysed by nucleoside-diphosphate kinase: ANIA_08216.

Inositol phosphate metabolism, PI=> PIP2 => Ins(1,4,5)P3 => Ins(1,3,4,5)P4 (module M00130, partly present):
1. 1-Phosphatidyl-D-myo-inositol <=> 1-Phosphatidyl-1D-myo-inositol 4-phosphate. ATP + 1-Phosphatidyl-D-myo-inositol <=> ADP + 1-Phosphatidyl-1D-myo-inositol 4-phosphate (R03361, EC 2.7.1.67). Catalysed by phosphatidylinositol 4-kinase A: ANIA_04278.
2. 1-Phosphatidyl-1D-myo-inositol 4-phosphate <=> 1-Phosphatidyl-D-myo-inositol 4,5-bisphosphate. ATP + 1-Phosphatidyl-1D-myo-inositol 4-phosphate <=> ADP + 1-Phosphatidyl-D-myo-inositol 4,5-bisphosphate (R03469, EC 2.7.1.68). Catalysed by 1-phosphatidylinositol-4-phosphate 5-kinase: ANIA_02766.
3. 1-Phosphatidyl-D-myo-inositol 4,5-bisphosphate <=> D-myo-Inositol 1,4,5-trisphosphate. 1-Phosphatidyl-D-myo-inositol 4,5-bisphosphate + H2O <=> D-myo-Inositol 1,4,5-trisphosphate + 1,2-Diacyl-sn-glycerol (R03435, EC 3.1.4.11). Catalysed by phosphatidylinositol phospholipase C, delta: ANIA_00664.
4. D-myo-Inositol 1,4,5-trisphosphate <=> 1D-myo-Inositol 1,3,4,5-tetrakisphosphate. Reaction R03433. No gene is listed for this step.

Glycine cleavage system (module M00621, partly present):
1. Glycine + Lipoylprotein <=> [Protein]-S8-aminomethyldihydrolipoyllysine + CO2 (R03425, EC 1.4.4.2). Catalysed by glycine cleavage system P protein (glycine dehydrogenase): ANIA_10901.
2. [Protein]-S8-aminomethyldihydrolipoyllysine + Tetrahydrofolate <=> Dihydrolipoylprotein + 5,10-Methylenetetrahydrofolate + Ammonia (R04125, EC 2.1.2.10). Catalysed by glycine cleavage system T protein (aminomethyltransferase): ANIA_01198.
3. Dihydrolipoylprotein <=> Lipoylprotein. Reaction R03815. No gene is listed for this step.
4. From the substrate of step 2: Glycine + Tetrahydrofolate <=> Ammonia + 5,10-Methylenetetrahydrofolate. Reaction R01221 (ANIA_10901, ANIA_01198, ANIA_01074), as in step 10 of module M00532.

GPI-anchor remodeling (module M00983, partly present):
1. C22970 <=> C22971. C22970 + H2O <=> C22971 + Hexadecanoic acid (R13398, EC 3.-.-.-). Catalysed by GPI inositol-deacylase: ANIA_06702.
2. C22971 <=> C22963. C22971 + H2O <=> C22963 + Ethanolamine phosphate (R13399, EC 3.1.-.-). Catalysed by ethanolamine phosphate phosphodiesterase: ANIA_01796, ANIA_04495.
3. C22963 <=> C22964. C22963 + H2O <=> C22964 + Unsaturated fatty acid (R13394, EC 3.1.1.-). Catalysed by post-GPI attachment to proteins factor 3: ANIA_04235.
4. C22964 <=> C22965. Reaction R13396. No gene is listed for this step.

Serine biosynthesis, glycerate-3P => serine (module M00020, partly present):
1. 3-Phospho-D-glycerate <=> 3-Phosphonooxypyruvate. 3-Phospho-D-glycerate + NAD+ <=> 3-Phosphonooxypyruvate + NADH + H+ (R01513, EC 1.1.1.95). Catalysed by D-3-phosphoglycerate dehydrogenase / 2-oxoglutarate reductase: ANIA_08866.
2. 3-Phosphonooxypyruvate <=> O-Phospho-L-serine. O-Phospho-L-serine + 2-Oxoglutarate <=> 3-Phosphonooxypyruvate + L-Glutamate (R04173, EC 2.6.1.52). Catalysed by phosphoserine aminotransferase: ANIA_10298.
3. O-Phospho-L-serine <=> L-Serine. Reaction R00582. No gene is listed for this step.

GABA biosynthesis, eukaryotes, putrescine => GABA (module M00135, partly present):
1. Putrescine <=> N-Acetylputrescine. Reaction R01156. No gene is listed for this step.
2. N-Acetylputrescine <=> N4-Acetylaminobutanal. N-Acetylputrescine + H2O + Oxygen <=> N4-Acetylaminobutanal + Ammonia + Hydrogen peroxide (R04025, EC 1.4.3.4). Catalysed by monoamine oxidase: ANIA_02566, ANIA_03291.
3. N4-Acetylaminobutanal <=> 4-Acetamidobutanoate. N4-Acetylaminobutanal + NAD+ + H2O <=> 4-Acetamidobutanoate + NADH + H+ (R05050, EC 1.2.1.3). Catalysed by aldehyde dehydrogenase (NAD+): ANIA_00554, ANIA_01689, ANIA_04054, ANIA_04126, ANIA_05435, ANIA_08985, ANIA_09034.
4. 4-Acetamidobutanoate <=> 4-Aminobutanoate. Reaction R01987. No gene is listed for this step.

Catecholamine biosynthesis, tyrosine => dopamine => noradrenaline => adrenaline (module M00042, partly present):
1. L-Tyrosine <=> 3,4-Dihydroxy-L-phenylalanine. L-Tyrosine + Oxygen <=> 3,4-Dihydroxy-L-phenylalanine + H2O (R00731, EC 1.14.18.1). Catalysed by tyrosinase: ivoB (ANIA_00231), ANIA_01318, ANIA_02799, ANIA_05311, ANIA_09388.
2. 3,4-Dihydroxy-L-phenylalanine <=> Dopamine. 3,4-Dihydroxy-L-phenylalanine <=> Dopamine + CO2 (R02080, EC 4.1.1.28). Catalysed by aromatic-L-amino-acid/L-tryptophan decarboxylase: ANIA_10299.
3. Dopamine <=> L-Noradrenaline. Reaction R02535. No gene is listed for this step.
4. L-Noradrenaline <=> L-Adrenaline. Reaction R02533. No gene is listed for this step.

Acylglycerol degradation (module M00098, partly present):
1. Triacylglycerol <=> 1,2-Diacyl-sn-glycerol. Triacylglycerol + H2O <=> 1,2-Diacyl-sn-glycerol + Fatty acid (R02250, EC 3.1.1.3). Catalysed by triacylglycerol lipase: ANIA_09106; TAG lipase / steryl ester hydrolase / phospholipase A2 / LPA acyltransferase: ANIA_01713; lipase ATG15: AN5919.2, ANIA_05919.
2. 1,2-Diacyl-sn-glycerol <=> 1-Acylglycerol. 1,2-Diacyl-sn-glycerol + H2O <=> 1-Acylglycerol + Fatty acid (R02687, EC 3.1.1.3). Catalysed by triacylglycerol lipase: ANIA_09106; TAG lipase / steryl ester hydrolase / phospholipase A2 / LPA acyltransferase: ANIA_01713; lipase ATG15: AN5919.2, ANIA_05919.
3. 1-Acylglycerol <=> Glycerol. Reaction R01351. No gene is listed for this step.

Phosphatidylcholine (PC) biosynthesis, choline => PC (module M00090, partly present):
1. Choline <=> Choline phosphate. ATP + Choline <=> ADP + Choline phosphate (R01021, EC 2.7.1.32). Catalysed by choline kinase: ANIA_00929.
2. Choline phosphate <=> CDP-choline. CTP + Choline phosphate <=> Diphosphate + CDP-choline (R01890, EC 2.7.7.15). Catalysed by choline-phosphate cytidylyltransferase: ANIA_01357.
3. CDP-choline <=> Phosphatidylcholine. Reaction R01321. No gene is listed for this step.

Neurosporaxanthin biosynthesis, fungi, lycopene => neurosporaxanthin (module M01042, partly present):
1. Lycopene <=> 3,4-Dehydrolycopene. Reaction R07518. No gene is listed for this step.
2. 3,4-Dehydrolycopene <=> Torulene. Reaction R10508. No gene is listed for this step.
3. Torulene <=> 4'-Apo-beta,psi-caroten-4'-al. Torulene + Oxygen <=> 4'-Apo-beta,psi-caroten-4'-al + 3-Methyl-2-butenal (R09782, EC 1.13.11.59). Catalysed by torulene dioxygenase: ANIA_01704.
4. 4'-Apo-beta,psi-caroten-4'-al <=> Neurosporaxanthin. 4'-Apo-beta,psi-caroten-4'-al + NAD+ + H2O <=> Neurosporaxanthin + NADH + H+ (R09783, EC 1.2.1.82). Catalysed by beta-apo-4'-carotenal oxygenase: ANIA_05644.

Further reactions:
- (25R)-3alpha,7alpha,12alpha-Trihydroxy-5beta-cholestan-26-oyl-CoA <=> (25S)-3alpha,7alpha,12alpha-Trihydroxy-5beta-cholestan-26-oyl-CoA (R08734, EC 5.1.99.4). Catalysed by alpha-methylacyl-CoA racemase: ANIA_09522.
- 3alpha,7alpha,12alpha-Trihydroxy-5beta-24-oxocholestanoyl-CoA <=> Choloyl-CoA. Propanoyl-CoA + Choloyl-CoA <=> CoA + 3alpha,7alpha,12alpha-Trihydroxy-5beta-24-oxocholestanoyl-CoA (R03719, EC 2.3.1.176). Catalysed by sterol carrier protein 2: ANIA_01840, ANIA_04353.
- (25R)-3alpha,7alpha-Dihydroxy-5beta-cholestanoyl-CoA <=> (25S)-3alpha,7alpha-Dihydroxy-5beta-cholestanoyl-CoA (R08739, EC 5.1.99.4). Catalysed by alpha-methylacyl-CoA racemase: ANIA_09522.
- 3alpha,7alpha-Dihydroxy-5beta-24-oxocholestanoyl-CoA <=> Chenodeoxycholoyl-CoA. Propanoyl-CoA + Chenodeoxycholoyl-CoA <=> CoA + 3alpha,7alpha-Dihydroxy-5beta-24-oxocholestanoyl-CoA (R04811, EC 2.3.1.176). Catalysed by sterol carrier protein 2: ANIA_01840, ANIA_04353.
- Cycloartenol <=> 24-Methylidenecycloartanol. Cycloartenol + S-Adenosyl-L-methionine <=> 24-Methylidenecycloartanol + S-Adenosyl-L-homocysteine (R07481, EC 2.1.1.41). Catalysed by sterol 24-C-methyltransferase: ANIA_01614, ANIA_07146.
- Obtusifoliol <=> 4alpha-Methyl-5alpha-ergosta-8,14,24(28)-trien-3beta-ol. Obtusifoliol + 3 [Reduced NADPH---hemoprotein reductase] + 3 Oxygen <=> 4alpha-Methyl-5alpha-ergosta-8,14,24(28)-trien-3beta-ol + Formate + 3 [Oxidized NADPH---hemoprotein reductase] + 4 H2O (R05731, EC 1.14.14.154). Catalysed by sterol 14alpha-demethylase: ANIA_01901, ANIA_08283.
- 4alpha-Methyl-5alpha-ergosta-8,14,24(28)-trien-3beta-ol <=> 4alpha-Methylfecosterol. 4alpha-Methyl-5alpha-ergosta-8,14,24(28)-trien-3beta-ol + NADPH + H+ <=> 4alpha-Methylfecosterol + NADP+ (R07483, EC 1.3.1.70). Catalysed by Delta14-sterol reductase: ANIA_04094.
- 4alpha-Methylfecosterol <=> 24-Methylenelophenol (R07484, EC 5.3.3.5). Catalysed by cholestenol Delta-isomerase: ANIA_00851, ANIA_07211.
- Delta7-Avenasterol <=> 5-Dehydroavenasterol. Delta7-Avenasterol + 2 Ferrocytochrome b5 + Oxygen + 2 H+ <=> 5-Dehydroavenasterol + 2 Ferricytochrome b5 + 2 H2O (R07486, EC 1.14.19.20). Catalysed by Delta7-sterol 5-desaturase: ANIA_03638, ANIA_06506.
- 3-Oxopropanoate <=> 3-Hydroxypropanoate. 3-Hydroxypropanoate + NADP+ <=> 3-Oxopropanoate + NADPH + H+ (R09289, EC 1.1.1.-). Catalysed by 3-hydroxy acid dehydrogenase / malonic semialdehyde reductase: ANIA_00179, ANIA_00618.
- (3S)-Citramalyl-CoA <=> Acetyl-CoA + Pyruvate (R00237, EC 4.1.3.25). Catalysed by (S)-citramalyl-CoA lyase: ANIA_03577.
- OPC8-CoA <=> trans-2-Enoyl-OPC8-CoA. OPC8-CoA + FAD <=> trans-2-Enoyl-OPC8-CoA + FADH2 (R07888, EC 1.3.3.6). Catalysed by acyl-CoA oxidase: ANIA_06752.
- 3-Oxo-OPC8-CoA <=> OPC6-CoA. OPC6-CoA + Acetyl-CoA <=> CoA + 3-Oxo-OPC8-CoA (R07891, EC 2.3.1.16). Catalysed by acetyl-CoA acyltransferase 1: ANIA_04009, ANIA_05646, ANIA_05698.
- OPC6-CoA <=> trans-2-Enoyl-OPC6-CoA. OPC6-CoA + FAD <=> trans-2-Enoyl-OPC6-CoA + FADH2 (R07892, EC 1.3.3.6). Catalysed by acyl-CoA oxidase: ANIA_06752.
- 3-Oxo-OPC6-CoA <=> OPC4-CoA. OPC4-CoA + Acetyl-CoA <=> CoA + 3-Oxo-OPC6-CoA (R07895, EC 2.3.1.16). Catalysed by acetyl-CoA acyltransferase 1: ANIA_04009, ANIA_05646, ANIA_05698.
- OPC4-CoA <=> trans-2-Enoyl-OPC4-CoA. OPC4-CoA + FAD <=> trans-2-Enoyl-OPC4-CoA + FADH2 (R07896, EC 1.3.3.6). Catalysed by acyl-CoA oxidase: ANIA_06752.
- 3-Oxo-OPC4-CoA <=> (+)-7-Isojasmonic acid CoA. (+)-7-Isojasmonic acid CoA + Acetyl-CoA <=> CoA + 3-Oxo-OPC4-CoA (R07899, EC 2.3.1.16). Catalysed by acetyl-CoA acyltransferase 1: ANIA_04009, ANIA_05646, ANIA_05698.
- L-Phenylalanine <=> trans-Cinnamate. L-Phenylalanine <=> trans-Cinnamate + Ammonia (R00697, EC 4.3.1.24). Catalysed by phenylalanine ammonia-lyase: ANIA_06075.
- Pyruvate <=> Oxaloacetate. ATP + Pyruvate + HCO3- <=> ADP + Orthophosphate + Oxaloacetate (R00344, EC 6.4.1.1). Catalysed by pyruvate carboxylase: ANIA_04462.
